A KEGG organism pathway
Organism: Citrobacter amalonaticus Y19 (Prokaryotes > Bacteria > Enterobacteria > Citrobacter) (part 1 of 3)
The steps and any description are KEGG's general ones. This genome's genes are matched to them by orthology.

Reaction sequence 1:
1) L-Glutamate <=> L-Glutamyl-tRNA(Glu). tRNA(Glu) + L-Glutamate + ATP <=> L-Glutamyl-tRNA(Glu) + Diphosphate + AMP (R05578, EC 6.1.1.17). Catalysed by glutamyl-tRNA synthetase: gltX (F384_13335).
2) L-Glutamyl-tRNA(Glu) <=> (S)-4-Amino-5-oxopentanoate. L-Glutamyl-tRNA(Glu) + NADPH + H+ <=> (S)-4-Amino-5-oxopentanoate + tRNA(Glu) + NADP+ (R04109, EC 1.2.1.70). Catalysed by glutamyl-tRNA reductase: hemA (F384_08325).
3) (S)-4-Amino-5-oxopentanoate <=> 5-Aminolevulinate. 5-Aminolevulinate <=> (S)-4-Amino-5-oxopentanoate (R02272, EC 5.4.3.8). Catalysed by glutamate-1-semialdehyde 2,1-aminomutase: F384_00815.
4) 5-Aminolevulinate <=> Porphobilinogen. 2 5-Aminolevulinate <=> Porphobilinogen + 2 H2O (R00036, EC 4.2.1.24). Catalysed by porphobilinogen synthase: F384_01525.
5) Porphobilinogen <=> Hydroxymethylbilane. 4 Porphobilinogen + H2O <=> Hydroxymethylbilane + 4 Ammonia (R00084, EC 2.5.1.61). Catalysed by hydroxymethylbilane synthase: hemC (F384_20650).
6) Hydroxymethylbilane <=> Uroporphyrinogen III. Hydroxymethylbilane <=> Uroporphyrinogen III + H2O (R03165, EC 4.2.1.75). Catalysed by uroporphyrinogen-III synthase: hemD (F384_20645).
7) Uroporphyrinogen III <=> Coproporphyrinogen III. Uroporphyrinogen III <=> Coproporphyrinogen III + 4 CO2 (R03197, EC 4.1.1.37). Catalysed by uroporphyrinogen decarboxylase: hemE (F384_22000).
8) Coproporphyrinogen III <=> Protoporphyrinogen IX. Coproporphyrinogen III + Oxygen <=> Protoporphyrinogen IX + 2 CO2 + 2 H2O (R03220, EC 1.3.3.3). Catalysed by coproporphyrinogen III oxidase: F384_13510. Alternatively: Coproporphyrinogen III + 2 S-Adenosyl-L-methionine <=> Protoporphyrinogen IX + 2 CO2 + 2 L-Methionine + 2 5'-Deoxyadenosine (R06895, EC 1.3.98.3). Catalysed by oxygen-independent coproporphyrinogen III oxidase: F384_20935.
9) Protoporphyrinogen IX => Protoporphyrin. Protoporphyrinogen IX + 3 Quinone <=> Protoporphyrin + 3 Hydroquinone (R09489, EC 1.3.5.3). Catalysed by menaquinone-dependent protoporphyrinogen oxidase: hemG (F384_20850). Alternatively: Protoporphyrinogen IX + 3 Acceptor <=> Protoporphyrin + 3 Reduced acceptor (R12605, EC 1.3.99.-). Catalysed by protoporphyrinogen IX oxidase: F384_12580.
10) Protoporphyrin <=> Heme. Protoporphyrin + Fe2+ <=> Heme + 2 H+ (R00310, EC 4.98.1.1). Catalysed by protoporphyrin/coproporphyrin ferrochelatase: F384_02135.

Reaction sequence 2:
1) Pyruvate <=> (S)-2-Acetolactate. (S)-2-Acetolactate + CO2 <=> 2 Pyruvate (R00226, EC 2.2.1.6). Catalysed by acetolactate synthase I/II/III large subunit: F384_00395, F384_20070, F384_20480; acetolactate synthase I/III small subunit: ilvH (F384_00400), F384_20065; acetolactate synthase II small subunit: ilvM (F384_20485).
2) (S)-2-Acetolactate <=> 3-Hydroxy-3-methyl-2-oxobutanoic acid (R05071, EC 1.1.1.86). Catalysed by ketol-acid reductoisomerase: F384_20515.
3) 3-Hydroxy-3-methyl-2-oxobutanoic acid <=> (R)-2,3-Dihydroxy-3-methylbutanoate. (R)-2,3-Dihydroxy-3-methylbutanoate + NADP+ <=> 3-Hydroxy-3-methyl-2-oxobutanoic acid + NADPH + H+ (R04440, EC 1.1.1.86). Catalysed by ketol-acid reductoisomerase: F384_20515.
- Alternative to steps 2-3: (S)-2-Acetolactate => (R)-2,3-Dihydroxy-3-methylbutanoate. (R)-2,3-Dihydroxy-3-methylbutanoate + NADP+ <=> (S)-2-Acetolactate + NADPH + H+ (R04439, EC 1.1.1.86). Catalysed by ketol-acid reductoisomerase: F384_20515.
4) (R)-2,3-Dihydroxy-3-methylbutanoate <=> 3-Methyl-2-oxobutanoic acid. (R)-2,3-Dihydroxy-3-methylbutanoate <=> 3-Methyl-2-oxobutanoic acid + H2O (R04441, EC 4.2.1.9). Catalysed by dihydroxy-acid dehydratase: F384_18620, F384_20495.
5) 3-Methyl-2-oxobutanoic acid <=> L-Valine. L-Valine + 2-Oxoglutarate <=> 3-Methyl-2-oxobutanoic acid + L-Glutamate (R01214, EC 2.6.1.42). Catalysed by branched-chain amino acid aminotransferase: F384_20490.
6) New starting compound: 2-Oxobutanoate <=> (S)-2-Aceto-2-hydroxybutanoate. Pyruvate + 2-Oxobutanoate <=> (S)-2-Aceto-2-hydroxybutanoate + CO2 (R08648, EC 2.2.1.6). Catalysed by acetolactate synthase I/II/III large subunit: F384_00395, F384_20070, F384_20480; acetolactate synthase I/III small subunit: ilvH, F384_20065; acetolactate synthase II small subunit: ilvM.
7) (S)-2-Aceto-2-hydroxybutanoate <=> (R)-3-Hydroxy-3-methyl-2-oxopentanoate (R05069, EC 1.1.1.86). Catalysed by ketol-acid reductoisomerase: F384_20515.
8) (R)-3-Hydroxy-3-methyl-2-oxopentanoate <=> (R)-2,3-Dihydroxy-3-methylpentanoate. (R)-2,3-Dihydroxy-3-methylpentanoate + NADP+ <=> (R)-3-Hydroxy-3-methyl-2-oxopentanoate + NADPH + H+ (R05068, EC 1.1.1.86). Catalysed by ketol-acid reductoisomerase: F384_20515.
9) (R)-2,3-Dihydroxy-3-methylpentanoate <=> (S)-3-Methyl-2-oxopentanoic acid. (R)-2,3-Dihydroxy-3-methylpentanoate <=> (S)-3-Methyl-2-oxopentanoic acid + H2O (R05070, EC 4.2.1.9). Catalysed by dihydroxy-acid dehydratase: F384_18620, F384_20495.
10) (S)-3-Methyl-2-oxopentanoic acid <=> L-Isoleucine. L-Isoleucine + 2-Oxoglutarate <=> (S)-3-Methyl-2-oxopentanoic acid + L-Glutamate (R02199, EC 2.6.1.42). Catalysed by branched-chain amino acid aminotransferase: F384_20490.

Reaction sequence 3:
1) 5-Phospho-alpha-D-ribose 1-diphosphate <=> 1-(5-Phospho-D-ribosyl)-ATP. 1-(5-Phospho-D-ribosyl)-ATP + Diphosphate <=> ATP + 5-Phospho-alpha-D-ribose 1-diphosphate (R01071, EC 2.4.2.17). Catalysed by ATP phosphoribosyltransferase: hisG (F384_10880).
2) 1-(5-Phospho-D-ribosyl)-ATP <=> Phosphoribosyl-AMP. 1-(5-Phospho-D-ribosyl)-ATP + H2O <=> Phosphoribosyl-AMP + Diphosphate (R04035, EC 3.6.1.31). Catalysed by phosphoribosyl-AMP cyclohydrolase / phosphoribosyl-ATP pyrophosphohydrolase: F384_10915.
3) Phosphoribosyl-AMP <=> 5-(5-Phospho-D-ribosylaminoformimino)-1-(5-phosphoribosyl)-imidazole-4-carboxamide. Phosphoribosyl-AMP + H2O <=> 5-(5-Phospho-D-ribosylaminoformimino)-1-(5-phosphoribosyl)-imidazole-4-carboxamide (R04037, EC 3.5.4.19). Catalysed by phosphoribosyl-AMP cyclohydrolase / phosphoribosyl-ATP pyrophosphohydrolase: F384_10915.
4) 5-(5-Phospho-D-ribosylaminoformimino)-1-(5-phosphoribosyl)-imidazole-4-carboxamide <=> N-(5'-Phospho-D-1'-ribulosylformimino)-5-amino-1-(5''-phospho-D-ribosyl)-4-imidazolecarboxamide (R04640, EC 5.3.1.16). Catalysed by phosphoribosylformimino-5-aminoimidazole carboxamide ribotide isomerase: F384_10905.
5) N-(5'-Phospho-D-1'-ribulosylformimino)-5-amino-1-(5''-phospho-D-ribosyl)-4-imidazolecarboxamide <=> D-erythro-1-(Imidazol-4-yl)glycerol 3-phosphate. N-(5'-Phospho-D-1'-ribulosylformimino)-5-amino-1-(5''-phospho-D-ribosyl)-4-imidazolecarboxamide + L-Glutamine <=> D-erythro-1-(Imidazol-4-yl)glycerol 3-phosphate + 1-(5'-Phosphoribosyl)-5-amino-4-imidazolecarboxamide + L-Glutamate (R04558, EC 4.3.2.10). Catalysed by imidazole glycerol-phosphate synthase subunit HisF: F384_10910; imidazole glycerol-phosphate synthase subunit HisH: hisH (F384_10900).
6) D-erythro-1-(Imidazol-4-yl)glycerol 3-phosphate <=> 3-(Imidazol-4-yl)-2-oxopropyl phosphate. D-erythro-1-(Imidazol-4-yl)glycerol 3-phosphate <=> 3-(Imidazol-4-yl)-2-oxopropyl phosphate + H2O (R03457, EC 4.2.1.19). Catalysed by imidazoleglycerol-phosphate dehydratase / histidinol-phosphatase: F384_10895.
7) 3-(Imidazol-4-yl)-2-oxopropyl phosphate <=> L-Histidinol phosphate. L-Histidinol phosphate + 2-Oxoglutarate <=> 3-(Imidazol-4-yl)-2-oxopropyl phosphate + L-Glutamate (R03243, EC 2.6.1.9). Catalysed by histidinol-phosphate aminotransferase: F384_10890.
8) L-Histidinol phosphate <=> L-Histidinol. L-Histidinol phosphate + H2O <=> L-Histidinol + Orthophosphate (R03013, EC 3.1.3.15). Catalysed by imidazoleglycerol-phosphate dehydratase / histidinol-phosphatase: F384_10895.
9) L-Histidinol <=> L-Histidinal. L-Histidinol + NAD+ <=> L-Histidinal + NADH + H+ (R03012, EC 1.1.1.23). Catalysed by histidinol dehydrogenase: hisD (F384_10885).
10) L-Histidinal <=> L-Histidine. L-Histidinal + H2O + NAD+ <=> L-Histidine + NADH + H+ (R01163, EC 1.1.1.23). Catalysed by histidinol dehydrogenase: hisD.

Reaction sequence 4:
1) GTP <=> 2,5-Diamino-6-(5-phospho-D-ribosylamino)pyrimidin-4(3H)-one. GTP + 4 H2O <=> Formate + 2,5-Diamino-6-(5-phospho-D-ribosylamino)pyrimidin-4(3H)-one + 2 Orthophosphate (R00425, EC 3.5.4.25). Catalysed by GTP cyclohydrolase II: ribA (F384_08010).
2) 2,5-Diamino-6-(5-phospho-D-ribosylamino)pyrimidin-4(3H)-one <=> 5-Amino-6-(5'-phosphoribosylamino)uracil. 2,5-Diamino-6-(5-phospho-D-ribosylamino)pyrimidin-4(3H)-one + H2O <=> 5-Amino-6-(5'-phosphoribosylamino)uracil + Ammonia (R03459, EC 3.5.4.26). Catalysed by diaminohydroxyphosphoribosylaminopyrimidine deaminase / 5-amino-6-(5-phosphoribosylamino)uracil reductase: ribD (F384_01795).
3) 5-Amino-6-(5'-phosphoribosylamino)uracil <=> 5-Amino-6-(5'-phospho-D-ribitylamino)uracil. 5-Amino-6-(5'-phospho-D-ribitylamino)uracil + NADP+ <=> 5-Amino-6-(5'-phosphoribosylamino)uracil + NADPH + H+ (R03458, EC 1.1.1.193). Catalysed by diaminohydroxyphosphoribosylaminopyrimidine deaminase / 5-amino-6-(5-phosphoribosylamino)uracil reductase: ribD.
4) 5-Amino-6-(5'-phospho-D-ribitylamino)uracil <=> 5-Amino-6-(1-D-ribitylamino)uracil. 5-Amino-6-(5'-phospho-D-ribitylamino)uracil + H2O <=> 5-Amino-6-(1-D-ribitylamino)uracil + Orthophosphate (R07280, EC 3.1.3.104). Catalysed by FMN hydrolase / 5-amino-6-(5-phospho-D-ribitylamino)uracil phosphatase: F384_03920; FMN hydrolase / 5-amino-6-(5-phospho-D-ribitylamino)uracil phosphatase: F384_20685.
5) New starting compound: D-Ribulose 5-phosphate <=> L-3,4-Dihydroxybutan-2-one 4-phosphate. D-Ribulose 5-phosphate <=> L-3,4-Dihydroxybutan-2-one 4-phosphate + Formate (R07281, EC 4.1.99.12). Catalysed by 3,4-dihydroxy 2-butanone 4-phosphate synthase: ribB (F384_25035).
6) 5-Amino-6-(1-D-ribitylamino)uracil + L-3,4-Dihydroxybutan-2-one 4-phosphate <=> 6,7-Dimethyl-8-(D-ribityl)lumazine. 5-Amino-6-(1-D-ribitylamino)uracil + L-3,4-Dihydroxybutan-2-one 4-phosphate <=> 6,7-Dimethyl-8-(D-ribityl)lumazine + 2 H2O + Orthophosphate (R04457, EC 2.5.1.78). Catalysed by 6,7-dimethyl-8-ribityllumazine synthase: ribH (F384_01800).
7) 6,7-Dimethyl-8-(D-ribityl)lumazine <=> Riboflavin. 2 6,7-Dimethyl-8-(D-ribityl)lumazine <=> Riboflavin + 5-Amino-6-(1-D-ribitylamino)uracil (R00066, EC 2.5.1.9). Catalysed by riboflavin synthase: F384_06405.
8) Riboflavin <=> FMN. ATP + Riboflavin <=> ADP + FMN (R00549, EC 2.7.1.26). Catalysed by riboflavin kinase / FMN adenylyltransferase: F384_00095.
9) FMN <=> FAD. ATP + FMN <=> Diphosphate + FAD (R00161, EC 2.7.7.2). Catalysed by riboflavin kinase / FMN adenylyltransferase: F384_00095.

Reaction sequence 5:
1) Chorismate <=> Isochorismate (R01717, EC 5.4.4.2). Catalysed by isochorismate synthase: F384_02620; menaquinone-specific isochorismate synthase: F384_12130.
2) Isochorismate <=> 2-Succinyl-5-enolpyruvyl-6-hydroxy-3-cyclohexene-1-carboxylate. Isochorismate + 2-Oxoglutarate <=> 2-Succinyl-5-enolpyruvyl-6-hydroxy-3-cyclohexene-1-carboxylate + CO2 (R08165, EC 2.2.1.9). Catalysed by 2-succinyl-5-enolpyruvyl-6-hydroxy-3-cyclohexene-1-carboxylate synthase: F384_12125.
3) 2-Succinyl-5-enolpyruvyl-6-hydroxy-3-cyclohexene-1-carboxylate <=> (1R,6R)-6-Hydroxy-2-succinylcyclohexa-2,4-diene-1-carboxylate. 2-Succinyl-5-enolpyruvyl-6-hydroxy-3-cyclohexene-1-carboxylate <=> (1R,6R)-6-Hydroxy-2-succinylcyclohexa-2,4-diene-1-carboxylate + Pyruvate (R08166, EC 4.2.99.20). Catalysed by 2-succinyl-6-hydroxy-2,4-cyclohexadiene-1-carboxylate synthase: F384_12120.
4) (1R,6R)-6-Hydroxy-2-succinylcyclohexa-2,4-diene-1-carboxylate <=> 2-Succinylbenzoate. 2-Succinylbenzoate + H2O <=> (1R,6R)-6-Hydroxy-2-succinylcyclohexa-2,4-diene-1-carboxylate (R04031, EC 4.2.1.113). Catalysed by o-succinylbenzoate synthase: F384_12110.
5) 2-Succinylbenzoate <=> 2-Succinylbenzoyl-CoA. ATP + 2-Succinylbenzoate + CoA <=> AMP + Diphosphate + 2-Succinylbenzoyl-CoA (R04030, EC 6.2.1.26). Catalysed by o-succinylbenzoate---CoA ligase: F384_12105.
6) 2-Succinylbenzoyl-CoA <=> 1,4-Dihydroxy-2-naphthoyl-CoA. 2-Succinylbenzoyl-CoA <=> 1,4-Dihydroxy-2-naphthoyl-CoA + H2O (R07263, EC 4.1.3.36). Catalysed by naphthoate synthase: F384_12115.
7) 1,4-Dihydroxy-2-naphthoyl-CoA <=> 1,4-Dihydroxy-2-naphthoate. 1,4-Dihydroxy-2-naphthoyl-CoA + H2O <=> 1,4-Dihydroxy-2-naphthoate + CoA (R07262, EC 3.1.2.28). Catalysed by 1,4-dihydroxy-2-naphthoyl-CoA hydrolase: F384_06210.
8) 1,4-Dihydroxy-2-naphthoate + all-trans-Polyprenyl diphosphate <=> Demethylmenaquinol. all-trans-Polyprenyl diphosphate + 1,4-Dihydroxy-2-naphthoate <=> Demethylmenaquinol + Diphosphate + CO2 (R10757, EC 2.5.1.74). Catalysed by 1,4-dihydroxy-2-naphthoate polyprenyltransferase: F384_21585.
9) Demethylmenaquinol <=> Menaquinol. Demethylmenaquinol + S-Adenosyl-L-methionine <=> Menaquinol + S-Adenosyl-L-homocysteine (R09736, EC 2.1.1.163). Catalysed by demethylmenaquinone methyltransferase / 2-methoxy-6-polyprenyl-1,4-benzoquinol methylase: ubiE (F384_20775).

Reaction sequence 6:
1) Chorismate <=> 4-Hydroxybenzoate. 4-Hydroxybenzoate + Pyruvate <=> Chorismate (R01302, EC 4.1.3.40). Catalysed by chorismate lyase: ubiC (F384_22280).
2) 4-Hydroxybenzoate + all-trans-Polyprenyl diphosphate <=> 4-Hydroxy-3-polyprenylbenzoate. all-trans-Polyprenyl diphosphate + 4-Hydroxybenzoate <=> 4-Hydroxy-3-polyprenylbenzoate + Diphosphate (R05000, EC 2.5.1.39). Catalysed by 4-hydroxybenzoate polyprenyltransferase: ubiA (F384_22285).
3) 4-Hydroxy-3-polyprenylbenzoate <=> 2-Polyprenylphenol. 2-Polyprenylphenol + CO2 <=> 4-Hydroxy-3-polyprenylbenzoate (R04985, EC 4.1.1.98). Catalysed by 4-hydroxy-3-polyprenylbenzoate decarboxylase: F384_20815; flavin prenyltransferase: F384_12360, F384_14915.
4) 2-Polyprenylphenol <=> 2-Polyprenyl-6-hydroxyphenol. 2-Polyprenylphenol + NADPH + H+ + Oxygen <=> 2-Polyprenyl-6-hydroxyphenol + NADP+ + H2O (R08768, EC 1.14.13.240). Catalysed by 2-polyprenylphenol 6-hydroxylase: F384_16010.
5) 2-Polyprenyl-6-hydroxyphenol <=> 2-Polyprenyl-6-methoxyphenol. 2-Polyprenyl-6-hydroxyphenol + S-Adenosyl-L-methionine <=> 2-Polyprenyl-6-methoxyphenol + S-Adenosyl-L-homocysteine (R08769, EC 2.1.1.222). Catalysed by 2-polyprenyl-6-hydroxyphenyl methylase / 3-demethylubiquinone-9 3-methyltransferase: F384_11970.
6) 2-Polyprenyl-6-methoxyphenol <=> 2-Methoxy-6-all-trans-polyprenyl-1,4-benzoquinol. 2-Polyprenyl-6-methoxyphenol + Oxygen <=> 2-Methoxy-6-all-trans-polyprenyl-1,4-benzoquinol + H2O (R12658, EC 1.14.13.-). Catalysed by 2-octaprenyl-6-methoxyphenol hydroxylase: F384_16015.
7) 2-Methoxy-6-all-trans-polyprenyl-1,4-benzoquinol <=> 5-Methoxy-2-methyl-3-(all-trans-polyprenyl)benzene-1,4-diol. S-Adenosyl-L-methionine + 2-Methoxy-6-all-trans-polyprenyl-1,4-benzoquinol <=> S-Adenosyl-L-homocysteine + 5-Methoxy-2-methyl-3-(all-trans-polyprenyl)benzene-1,4-diol (R09737, EC 2.1.1.201). Catalysed by demethylmenaquinone methyltransferase / 2-methoxy-6-polyprenyl-1,4-benzoquinol methylase: ubiE.
8) 5-Methoxy-2-methyl-3-(all-trans-polyprenyl)benzene-1,4-diol <=> 3-Demethylubiquinol. 5-Methoxy-2-methyl-3-(all-trans-polyprenyl)benzene-1,4-diol + Reduced acceptor + Oxygen <=> 3-Demethylubiquinol + Acceptor + H2O (R12067, EC 1.14.99.60). Catalysed by 3-demethoxyubiquinol 3-hydroxylase: ubiF (F384_02920).
9) 3-Demethylubiquinol <=> Ubiquinol. S-Adenosyl-L-methionine + 3-Demethylubiquinol <=> S-Adenosyl-L-homocysteine + Ubiquinol (R12657, EC 2.1.1.64). Catalysed by 2-polyprenyl-6-hydroxyphenyl methylase / 3-demethylubiquinone-9 3-methyltransferase: F384_11970.

Reaction sequence 7:
1) D-Glyceraldehyde 3-phosphate + Pyruvate <=> 1-Deoxy-D-xylulose 5-phosphate. Pyruvate + D-Glyceraldehyde 3-phosphate <=> 1-Deoxy-D-xylulose 5-phosphate + CO2 (R05636, EC 2.2.1.7). Catalysed by 1-deoxy-D-xylulose-5-phosphate synthase: F384_01825.
2) 1-Deoxy-D-xylulose 5-phosphate <=> 2-C-Methyl-D-erythritol 4-phosphate. 2-C-Methyl-D-erythritol 4-phosphate + NADP+ <=> 1-Deoxy-D-xylulose 5-phosphate + NADPH + H+ (R05688, EC 1.1.1.267). Catalysed by 1-deoxy-D-xylulose-5-phosphate reductoisomerase: F384_00900.
3) 2-C-Methyl-D-erythritol 4-phosphate <=> 4-(Cytidine 5'-diphospho)-2-C-methyl-D-erythritol. 2-C-Methyl-D-erythritol 4-phosphate + CTP <=> 4-(Cytidine 5'-diphospho)-2-C-methyl-D-erythritol + Diphosphate (R05633, EC 2.7.7.60). Catalysed by 2-C-methyl-D-erythritol 4-phosphate cytidylyltransferase: F384_14955.
4) 4-(Cytidine 5'-diphospho)-2-C-methyl-D-erythritol <=> 2-Phospho-4-(cytidine 5'-diphospho)-2-C-methyl-D-erythritol. 4-(Cytidine 5'-diphospho)-2-C-methyl-D-erythritol + ATP <=> 2-Phospho-4-(cytidine 5'-diphospho)-2-C-methyl-D-erythritol + ADP (R05634, EC 2.7.1.148). Catalysed by 4-diphosphocytidyl-2-C-methyl-D-erythritol kinase: F384_08335.
5) 2-Phospho-4-(cytidine 5'-diphospho)-2-C-methyl-D-erythritol <=> 2-C-Methyl-D-erythritol 2,4-cyclodiphosphate. 2-Phospho-4-(cytidine 5'-diphospho)-2-C-methyl-D-erythritol <=> 2-C-Methyl-D-erythritol 2,4-cyclodiphosphate + CMP (R05637, EC 4.6.1.12). Catalysed by 2-C-methyl-D-erythritol 2,4-cyclodiphosphate synthase: ispF (F384_14950).
6) 2-C-Methyl-D-erythritol 2,4-cyclodiphosphate <=> 1-Hydroxy-2-methyl-2-butenyl 4-diphosphate. 2-C-Methyl-D-erythritol 2,4-cyclodiphosphate + 2 Reduced ferredoxin <=> 1-Hydroxy-2-methyl-2-butenyl 4-diphosphate + H2O + 2 Oxidized ferredoxin (R08689, EC 1.17.7.1). Catalysed by (E)-4-hydroxy-3-methylbut-2-enyl-diphosphate synthase: F384_13830. Alternatively: 1-Hydroxy-2-methyl-2-butenyl 4-diphosphate + H2O + Oxidized flavodoxin <=> 2-C-Methyl-D-erythritol 2,4-cyclodiphosphate + Reduced flavodoxin (R10859, EC 1.17.7.3). Catalysed by (E)-4-hydroxy-3-methylbut-2-enyl-diphosphate synthase: F384_13830.
7) 1-Hydroxy-2-methyl-2-butenyl 4-diphosphate <=> Isopentenyl diphosphate. 1-Hydroxy-2-methyl-2-butenyl 4-diphosphate + 2 Reduced ferredoxin + 2 H+ <=> Isopentenyl diphosphate + 2 Oxidized ferredoxin + H2O (R05884, EC 1.17.7.4). Catalysed by 4-hydroxy-3-methylbut-2-en-1-yl diphosphate reductase: ispH (F384_00115).
8) Isopentenyl diphosphate <=> Dimethylallyl diphosphate (R01123, EC 5.3.3.2). Catalysed by isopentenyl-diphosphate Delta-isomerase: F384_15920.

Reaction sequence 8:
1) L-Glutamyl-tRNA(Glu) <=> (S)-4-Amino-5-oxopentanoate. Reaction R04109 (hemA), as in step 2 of reaction sequence 1.
2) (S)-4-Amino-5-oxopentanoate <=> 5-Aminolevulinate. Reaction R02272 (F384_00815), as in step 3 of reaction sequence 1.
3) 5-Aminolevulinate <=> Porphobilinogen. Reaction R00036 (F384_01525), as in step 4 of reaction sequence 1.
4) Porphobilinogen <=> Hydroxymethylbilane. Reaction R00084 (hemC), as in step 5 of reaction sequence 1.
5) Hydroxymethylbilane <=> Uroporphyrinogen III. Reaction R03165 (hemD), as in step 6 of reaction sequence 1.
6) Uroporphyrinogen III <=> Precorrin 2. 2 S-Adenosyl-L-methionine + Uroporphyrinogen III <=> 2 S-Adenosyl-L-homocysteine + Precorrin 2 (R03194, EC 2.1.1.107). Catalysed by uroporphyrin-III C-methyltransferase / precorrin-2 dehydrogenase / sirohydrochlorin ferrochelatase: cysG (F384_18385); uroporphyrin-III C-methyltransferase: F384_03250; uroporphyrin-III C-methyltransferase: F384_20640.
7) Precorrin 2 <=> Sirohydrochlorin. Precorrin 2 + NAD+ <=> Sirohydrochlorin + NADH + H+ (R03947, EC 1.3.1.76). Catalysed by uroporphyrin-III C-methyltransferase / precorrin-2 dehydrogenase / sirohydrochlorin ferrochelatase: cysG.
8) Sirohydrochlorin <=> Siroheme. Siroheme + 2 H+ <=> Fe2+ + Sirohydrochlorin (R02864, EC 4.99.1.4). Catalysed by uroporphyrin-III C-methyltransferase / precorrin-2 dehydrogenase / sirohydrochlorin ferrochelatase: cysG.

Reaction sequence 9:
1) Chorismate <=> 4-Hydroxybenzoate. Reaction R01302 (ubiC), as in step 1 of reaction sequence 6.
2) 4-Hydroxybenzoate + all-trans-Polyprenyl diphosphate <=> 4-Hydroxy-3-polyprenylbenzoate. Reaction R05000 (ubiA), as in step 2 of reaction sequence 6.
3) 4-Hydroxy-3-polyprenylbenzoate <=> 2-Polyprenylphenol. Reaction R04985 (F384_20815, F384_12360, F384_14915), as in step 3 of reaction sequence 6.
4) 2-Polyprenylphenol <=> 2-Polyprenyl-6-hydroxyphenol. 2-Polyprenylphenol + Prephenate + Acceptor <=> 2-Polyprenyl-6-hydroxyphenol + Phenylpyruvate + CO2 + Reduced acceptor (R13439, EC 1.97.1.15). Catalysed by 2-(all-trans-polyprenyl)phenol 6-hydroxylase (prephenate) UbiU: F384_17350; 2-(all-trans-polyprenyl)phenol 6-hydroxylase (prephenate) UbiV: F384_17355.
5) 2-Polyprenyl-6-hydroxyphenol <=> 2-Polyprenyl-6-methoxyphenol. Reaction R08769 (F384_11970), as in step 5 of reaction sequence 6.
6) 2-Polyprenyl-6-methoxyphenol <=> 2-Methoxy-6-all-trans-polyprenyl-1,4-benzoquinol. 2-Polyprenyl-6-methoxyphenol + Prephenate + Acceptor <=> 2-Methoxy-6-all-trans-polyprenyl-1,4-benzoquinol + Phenylpyruvate + CO2 + Reduced acceptor (R13440, EC 1.97.1.15). Catalysed by 2-(all-trans-polyprenyl)phenol 6-hydroxylase (prephenate) UbiU: F384_17350; 2-(all-trans-polyprenyl)phenol 6-hydroxylase (prephenate) UbiV: F384_17355.
7) 2-Methoxy-6-all-trans-polyprenyl-1,4-benzoquinol <=> 5-Methoxy-2-methyl-3-(all-trans-polyprenyl)benzene-1,4-diol. Reaction R09737 (ubiE), as in step 7 of reaction sequence 6.
8) 5-Methoxy-2-methyl-3-(all-trans-polyprenyl)benzene-1,4-diol <=> 3-Demethylubiquinol. 5-Methoxy-2-methyl-3-(all-trans-polyprenyl)benzene-1,4-diol + Prephenate + Acceptor <=> 3-Demethylubiquinol + Phenylpyruvate + CO2 + Reduced acceptor (R13441, EC 1.97.1.15). Catalysed by 2-(all-trans-polyprenyl)phenol 6-hydroxylase (prephenate) UbiU: F384_17350; 2-(all-trans-polyprenyl)phenol 6-hydroxylase (prephenate) UbiV: F384_17355.
9) 3-Demethylubiquinol <=> Ubiquinol. Reaction R12657 (F384_11970), as in step 9 of reaction sequence 6.

Reaction sequence 10:
1) Phosphoenolpyruvate + D-Erythrose 4-phosphate <=> 2-Dehydro-3-deoxy-D-arabino-heptonate 7-phosphate. Phosphoenolpyruvate + D-Erythrose 4-phosphate + H2O <=> 2-Dehydro-3-deoxy-D-arabino-heptonate 7-phosphate + Orthophosphate (R01826, EC 2.5.1.54). Catalysed by 3-deoxy-7-phosphoheptulonate synthase: F384_03400, F384_06120, F384_14255.
2) 2-Dehydro-3-deoxy-D-arabino-heptonate 7-phosphate <=> 3-Dehydroquinate. 2-Dehydro-3-deoxy-D-arabino-heptonate 7-phosphate <=> 3-Dehydroquinate + Orthophosphate (R03083, EC 4.2.3.4). Catalysed by 3-dehydroquinate synthase: aroB (F384_18415).
3) 3-Dehydroquinate <=> 3-Dehydroshikimate. 3-Dehydroquinate <=> 3-Dehydroshikimate + H2O (R03084, EC 4.2.1.10). Catalysed by 3-dehydroquinate dehydratase I: F384_06175.
4) 3-Dehydroshikimate <=> Shikimate. Shikimate + NADP+ <=> 3-Dehydroshikimate + NADPH + H+ (R02413, EC 1.1.1.25, 1.1.1.282). Catalysed by shikimate dehydrogenase: F384_18020; quinate/shikimate dehydrogenase: F384_06180.
5) Shikimate <=> Shikimate 3-phosphate. ATP + Shikimate <=> ADP + Shikimate 3-phosphate (R02412, EC 2.7.1.71). Catalysed by shikimate kinase: aroL (F384_01615), aroK (F384_18420).
6) Shikimate 3-phosphate <=> 5-O-(1-Carboxyvinyl)-3-phosphoshikimate. Phosphoenolpyruvate + Shikimate 3-phosphate <=> Orthophosphate + 5-O-(1-Carboxyvinyl)-3-phosphoshikimate (R03460, EC 2.5.1.19). Catalysed by 3-phosphoshikimate 1-carboxyvinyltransferase: F384_04360.
7) 5-O-(1-Carboxyvinyl)-3-phosphoshikimate <=> Chorismate. 5-O-(1-Carboxyvinyl)-3-phosphoshikimate <=> Chorismate + Orthophosphate (R01714, EC 4.2.3.5). Catalysed by chorismate synthase: F384_12465.

Reaction sequence 11:
1) Chorismate <=> Anthranilate. Chorismate + Ammonia <=> Anthranilate + Pyruvate + H2O (R00985, EC 4.1.3.27). Catalysed by anthranilate synthase component I: F384_08070; anthranilate synthase/phosphoribosyltransferase: F384_08075. Alternatively: Chorismate + L-Glutamine <=> Anthranilate + Pyruvate + L-Glutamate (R00986, EC 4.1.3.27). Catalysed by anthranilate synthase component I: F384_08070; anthranilate synthase/phosphoribosyltransferase: F384_08075.
2) Anthranilate <=> N-(5-Phospho-D-ribosyl)anthranilate. N-(5-Phospho-D-ribosyl)anthranilate + Diphosphate <=> Anthranilate + 5-Phospho-alpha-D-ribose 1-diphosphate (R01073, EC 2.4.2.18). Catalysed by anthranilate synthase/phosphoribosyltransferase: F384_08075.
3) N-(5-Phospho-D-ribosyl)anthranilate <=> 1-(2-Carboxyphenylamino)-1-deoxy-D-ribulose 5-phosphate (R03509, EC 5.3.1.24). Catalysed by indole-3-glycerol phosphate synthase / phosphoribosylanthranilate isomerase: F384_08080.
4) 1-(2-Carboxyphenylamino)-1-deoxy-D-ribulose 5-phosphate <=> Indoleglycerol phosphate. 1-(2-Carboxyphenylamino)-1-deoxy-D-ribulose 5-phosphate <=> Indoleglycerol phosphate + CO2 + H2O (R03508, EC 4.1.1.48). Catalysed by indole-3-glycerol phosphate synthase / phosphoribosylanthranilate isomerase: F384_08080.
5) Indoleglycerol phosphate <=> L-Tryptophan. L-Serine + Indoleglycerol phosphate <=> L-Tryptophan + D-Glyceraldehyde 3-phosphate + H2O (R02722, EC 4.2.1.20). Catalysed by tryptophan synthase alpha chain: F384_08090; tryptophan synthase beta chain: F384_08085.

Reaction sequence 12:
1) Acetyl-CoA + Oxaloacetate <=> Citrate. Citrate + CoA <=> Acetyl-CoA + H2O + Oxaloacetate (R00351, EC 2.3.3.1, 2.3.3.5). Catalysed by citrate synthase: gltA (F384_03160); 2-methylcitrate synthase: F384_01430.
2) Citrate <=> cis-Aconitate. Citrate <=> cis-Aconitate + H2O (R01325, EC 4.2.1.3). Catalysed by aconitate hydratase: F384_08015; aconitate hydratase 2 / 2-methylisocitrate dehydratase: F384_00600.
3) cis-Aconitate <=> Isocitrate. Isocitrate <=> cis-Aconitate + H2O (R01900, EC 4.2.1.3). Catalysed by aconitate hydratase: F384_08015; aconitate hydratase 2 / 2-methylisocitrate dehydratase: F384_00600.
4) Isocitrate <=> Glyoxylate. Isocitrate <=> Succinate + Glyoxylate (R00479, EC 4.1.3.1). Catalysed by isocitrate/methylisocitrate lyase: F384_22080.
5) Acetyl-CoA + Glyoxylate <=> (S)-Malate. (S)-Malate + CoA <=> Acetyl-CoA + H2O + Glyoxylate (R00472, EC 2.3.3.9). Catalysed by malate synthase: F384_22075.
6) (S)-Malate <=> Oxaloacetate. (S)-Malate + NAD+ <=> Oxaloacetate + NADH + H+ (R00342, EC 1.1.1.37). Catalysed by malate dehydrogenase: F384_17770.

Reaction sequence 13:
1) L-Aspartate <=> 4-Phospho-L-aspartate. ATP + L-Aspartate <=> ADP + 4-Phospho-L-aspartate (R00480, EC 2.7.2.4). Catalysed by aspartate kinase: F384_22215; bifunctional aspartokinase / homoserine dehydrogenase 1: thrA (F384_00005); bifunctional aspartokinase / homoserine dehydrogenase 2: metL (F384_21645).
2) 4-Phospho-L-aspartate <=> L-Aspartate 4-semialdehyde. L-Aspartate 4-semialdehyde + Orthophosphate + NADP+ <=> 4-Phospho-L-aspartate + NADPH + H+ (R02291, EC 1.2.1.11). Catalysed by aspartate-semialdehyde dehydrogenase: F384_18660.
3) L-Aspartate 4-semialdehyde <=> L-Homoserine. L-Homoserine + NAD+ <=> L-Aspartate 4-semialdehyde + NADH + H+ (R01773, EC 1.1.1.3). Catalysed by bifunctional aspartokinase / homoserine dehydrogenase 1: thrA; bifunctional aspartokinase / homoserine dehydrogenase 2: metL. Alternatively: L-Homoserine + NADP+ <=> L-Aspartate 4-semialdehyde + NADPH + H+ (R01775, EC 1.1.1.3). Catalysed by bifunctional aspartokinase / homoserine dehydrogenase 1: thrA; bifunctional aspartokinase / homoserine dehydrogenase 2: metL.
4) L-Homoserine <=> O-Phospho-L-homoserine. ATP + L-Homoserine <=> ADP + O-Phospho-L-homoserine (R01771, EC 2.7.1.39). Catalysed by homoserine kinase: F384_00010.
5) O-Phospho-L-homoserine <=> L-Threonine. O-Phospho-L-homoserine + H2O <=> L-Threonine + Orthophosphate (R01466, EC 4.2.3.1). Catalysed by threonine synthase: F384_00015.

Reaction sequence 14:
1) L-Valine <=> 3-Methyl-2-oxobutanoic acid. Reaction R01214 (F384_20490), as in step 5 of reaction sequence 2.

Name of this pathway: Biosynthesis of secondary metabolites - Citrobacter amalonaticus Y19
KEGG pathway cama01110
Class: Pathway map
